# Novobiocin biosynthesis - Pseudomonas aeruginosa PAO1-VE2
KEGG pathway paei00401
Organism: Pseudomonas aeruginosa PAO1-VE2 (Prokaryotes > Bacteria > other Gammaproteobacteria > Pseudomonas)
Projected from a reference pathway through KEGG orthologs, so not all of it need apply to this organism.
Class: Metabolism > Biosynthesis of other secondary metabolites

Reactions
L-Tyrosine <=> 3-(4-Hydroxyphenyl)pyruvate. L-Tyrosine + 2-Oxoglutarate <=> 3-(4-Hydroxyphenyl)pyruvate + L-Glutamate (R00734, EC 2.6.1.1, 2.6.1.57, 2.6.1.9). Catalysed by aspartate aminotransferase: N296_898; histidinol-phosphate aminotransferase: N296_2603, hisC (N296_3276), hisC (N296_4592); aromatic-amino-acid transaminase: N296_3252.
Prephenate => 3-(4-Hydroxyphenyl)pyruvate. Prephenate + NAD+ <=> 3-(4-Hydroxyphenyl)pyruvate + CO2 + NADH + H+ (R01728, EC 1.3.1.12). Catalysed by cyclohexadieny/prephenate dehydrogenase / 3-phosphoshikimate 1-carboxyvinyltransferase: aroA (N296_3275).
